toluene degradation II (aerobic) (via 4-methylcatechol) in an organism or community that the file does not name
Subsystem of bin_024 (David-Lee86/min-com-choc), a genome-scale metabolic model of an organism or community that the file does not name. It holds 6 reactions and 4 genes.

reaction | equation | compartment | EC | gene rule | PMID
TOLUENE-4-MONOOXYGENASE-RXN: toluene-3-monooxygenase | toluene + dioxygen + NADH + H+ => 4-methylphenol + H2O + NAD+ | cytosol | - | - | -
M-CRESOL-METHYLCATECHOL-RXN: m-cresol-methylcatechol | H+ + 4-methylphenol + NADH + dioxygen => 4-methylcatechol + NAD+ + H2O | cytosol | - | - | -
RXN-11219 | 4-methylcatechol + dioxygen => (2Z,4E)-2-hydroxy-5-methyl-6-oxohexa-2,4-dienoate + H+ | cytosol | - | (bin_024_contig63_16635_17384_+) or (bin_024_contig80_8478_8954_+) | -
RXN-20763 | (2Z,4E)-2-hydroxy-5-methyl-6-oxohexa-2,4-dienoate + H2O => (2Z)-2-hydroxyhexa-2,5-dienoate + formate + H+ | cytosol | - | - | -
RXN-20764 | (2Z)-2-hydroxyhexa-2,5-dienoate + H2O => (S)-4-hydroxy-2-oxohexanoate | cytosol | - | (bin_024_contig111_10265_10888_+) or (bin_024_contig90_40164_40760_-) | -
RXN-12735: 4-hydroxy-2-oxopentanoate aldolase(p-xylene) | (S)-4-hydroxy-2-oxohexanoate <=> pyruvate + 1-propanal | cytosol | - | - | -